Heme synthesis in an organism or community that the file does not name
Subsystem of Pseudomonas_E_qingdaonensis_S5_bc5_testmultiplegenomes (TheMEMOLab/SalmonMicrobialGenomeAtlas_SMGA), a genome-scale metabolic model of an organism or community that the file does not name. It holds 10 reactions and 14 genes.

reaction | equation | compartment | EC | gene rule | PMID
Ferrochelatase, Cytosol | Fe2+ + Protoporphyrin => 2 H+ + Protoheme | cytosol | - | Pseudomonas_E_qingdaonensis_S5_bc5__testmultiplegenomes.RAST.CDS.6256 | -
Heme O synthase | Farnesyl diphosphate + H2O + Protoheme => Heme O + Diphosphate | cytosol | 2.5.1.- | Pseudomonas_E_qingdaonensis_S5_bc5__testmultiplegenomes.RAST.CDS.25 or Pseudomonas_E_qingdaonensis_S5_bc5__testmultiplegenomes.RAST.CDS.5365 or Pseudomonas_E_qingdaonensis_S5_bc5__testmultiplegenomes.RAST.CDS.5366 | -
glutamate-1-semialdehyde aminotransferase | L-Glutamate 1-semialdehyde <=> 5-Amino-4-oxopentanoate | cytosol | 5.4.3.8 | Pseudomonas_E_qingdaonensis_S5_bc5__testmultiplegenomes.RAST.CDS.4367 | -
Porphobilinogen Synthase | 2 5-Amino-4-oxopentanoate => 2 H2O + H+ + Porphobilinogen | cytosol | 4.2.1.24 | Pseudomonas_E_qingdaonensis_S5_bc5__testmultiplegenomes.RAST.CDS.4948 | -
Hydroxymethylbilane Synthase | H2O + 4 Porphobilinogen => Hydroxymethylbilane + 4 Ammonium | cytosol | 2.5.1.61, 4.3.1.8 | Pseudomonas_E_qingdaonensis_S5_bc5__testmultiplegenomes.RAST.CDS.4969 | -
Uroporphyrinogen-Iii Synthase | Hydroxymethylbilane => H2O + Uroporphyrinogen III | cytosol | 4.2.1.75 | Pseudomonas_E_qingdaonensis_S5_bc5__testmultiplegenomes.RAST.CDS.4968 | -
Uroporphyrinogen Decarboxylase (Uroporphyrinogen Iii) | 4 H+ + Uroporphyrinogen III => 4 CO2 + Coproporphyrinogen III | cytosol | 4.1.1.37 | Pseudomonas_E_qingdaonensis_S5_bc5__testmultiplegenomes.RAST.CDS.4780 or Pseudomonas_E_qingdaonensis_S5_bc5__testmultiplegenomes.RAST.CDS.2573 or Pseudomonas_E_qingdaonensis_S5_bc5__testmultiplegenomes.RAST.CDS.2574 | -
Coproporphyrinogen Oxidase (O2 Required) | Coproporphyrinogen III + 2 H+ + O2 => 2 CO2 + 2 H2O + Protoporphyrinogen IX | cytosol | 1.3.3.3 | Pseudomonas_E_qingdaonensis_S5_bc5__testmultiplegenomes.RAST.CDS.5324 or Pseudomonas_E_qingdaonensis_S5_bc5__testmultiplegenomes.RAST.CDS.5325 | -
precorrin-3A,NADH:oxygen oxidoreductase (20-hydroxylating) | 2 H+ + NADH + O2 + Precorrin 3 A => H2O + NAD+ + Precorrin 3B | cytosol | - | Pseudomonas_E_qingdaonensis_S5_bc5__testmultiplegenomes.RAST.CDS.5961 | -
uroporphyrinogen decarboxylase (uroporphyrinogen I) | UroporphyrinogenI + 4 H+ => 4 CO2 + Coproporphyrinogen I | cytosol | - | Pseudomonas_E_qingdaonensis_S5_bc5__testmultiplegenomes.RAST.CDS.4780 or Pseudomonas_E_qingdaonensis_S5_bc5__testmultiplegenomes.RAST.CDS.2573 or Pseudomonas_E_qingdaonensis_S5_bc5__testmultiplegenomes.RAST.CDS.2574 | -

Genes: Pseudomonas_E_qingdaonensis_S5_bc5__testmultiplegenomes.RAST.CDS.5324, Pseudomonas_E_qingdaonensis_S5_bc5__testmultiplegenomes.RAST.CDS.5325, Pseudomonas_E_qingdaonensis_S5_bc5__testmultiplegenomes.RAST.CDS.6256, Pseudomonas_E_qingdaonensis_S5_bc5__testmultiplegenomes.RAST.CDS.4367, Pseudomonas_E_qingdaonensis_S5_bc5__testmultiplegenomes.RAST.CDS.25, Pseudomonas_E_qingdaonensis_S5_bc5__testmultiplegenomes.RAST.CDS.5365, Pseudomonas_E_qingdaonensis_S5_bc5__testmultiplegenomes.RAST.CDS.5366, Pseudomonas_E_qingdaonensis_S5_bc5__testmultiplegenomes.RAST.CDS.4969, Pseudomonas_E_qingdaonensis_S5_bc5__testmultiplegenomes.RAST.CDS.5961, Pseudomonas_E_qingdaonensis_S5_bc5__testmultiplegenomes.RAST.CDS.4948, Pseudomonas_E_qingdaonensis_S5_bc5__testmultiplegenomes.RAST.CDS.4968, Pseudomonas_E_qingdaonensis_S5_bc5__testmultiplegenomes.RAST.CDS.4780, Pseudomonas_E_qingdaonensis_S5_bc5__testmultiplegenomes.RAST.CDS.2573, Pseudomonas_E_qingdaonensis_S5_bc5__testmultiplegenomes.RAST.CDS.2574